One subsystem of Path2Models BMID000000142160, a genome-scale metabolic model of Clostridium difficile BI1: 12 reactions and 11 genes.
The model assigns no subsystems; reactions are grouped by the KEGG pathway of their KEGG reaction, so a group may be only a fragment of its pathway. Arrows are two-way because the pipeline did not curate directions.

- Thiamin triphosphate + ADP <-> ATP + Thiamine diphosphate in the intracellular. ATP:thiamine-diphosphate phosphotransferase (EC 2.7.4.15, 2.7.6.2), encoded by CDBI1_12505.
- H(+) + AMP + Thiamine diphosphate <-> ATP + Thiamine in the intracellular. ATP:thiamine diphosphotransferase (EC 2.7.6.2), encoded by CDBI1_12505.
- Thiamin triphosphate + H2O <-> H(+) + Thiamine diphosphate + phosphate in the intracellular. Thiamin-triphosphate phosphohydrolase (EC 3.6.1.28), encoded by CDBI1_12505.
- L-cysteine zwitterion + [Enzyme]-cysteine <-> L-alanine zwitterion + [Enzyme]-S-sulfanylcysteine in the intracellular. L-cysteine:[ThiI] sulfurtransferase (EC 2.8.1.7), encoded by CDBI1_03605 or CDBI1_05845.
- [Enzyme]-S-sulfanylcysteine + C15813 <-> C15814 in the intracellular. R07461, encoded by CDBI1_03610.
- H(+) + ADP + 4-methyl-5-(2-phosphonatooxyethyl)thiazole(2-) <-> ATP + 5-(2-hydroxyethyl)-4-methylthiazole in the intracellular. ATP:4-methyl-5-(2-hydroxyethyl)-thiazole 2-phosphotransferase (EC 2.7.1.50), encoded by CDBI1_07875.
- 2-Methyl-4-amino-5-hydroxymethylpyrimidine diphosphate + ADP <-> ATP + 4-amino-2-methyl-5-phosphonatomethylpyrimidine(2-) in the intracellular. ATP:4-amino-2-methyl-5-phosphomethylpyrimidine phosphotransferase (EC 2.7.4.7), encoded by CDBI1_07870.
- H(+) + ADP + 4-amino-2-methyl-5-phosphonatomethylpyrimidine(2-) <-> ATP + 4-amino-5-hydroxymethyl-2-methylpyrimidine in the intracellular. ATP:4-amino-5-hydroxymethyl-2-methylpyrimidine 5-phosphotransferase (EC 2.7.1.49), encoded by CDBI1_07870.
- 4-amino-5-hydroxymethyl-2-methylpyrimidine <-> 5-amino-1-(5-phosphonato-D-ribosyl)imidazol-3-ium in the intracellular. R03472, encoded by CDBI1_08390.
- H(+) + 2-Methyl-4-amino-5-hydroxymethylpyrimidine diphosphate + 4-methyl-5-(2-phosphonatooxyethyl)thiazole(2-) <-> diphosphate(3-) + thiamine(1+) monophosphate(2-) in the intracellular. 2-methyl-4-amino-5-hydroxymethylpyrimidine-diphosphate:4-methyl-5-(2-phosphoethyl)-thiazole 2-methyl-4-aminopyridine-5-methenyltransferase (EC 2.5.1.3), encoded by CDBI1_07880 or CDBI1_08415.
- diphosphate(3-) + C15813 <-> C15810 + ATP in the intracellular. ATP:[ThiS] adenylyltransferase (EC 2.7.7.73), encoded by CDBI1_08400.
- H(+) + pyruvate + D-glyceraldehyde 3-phosphate <-> CO(2) + 1-deoxy-D-xylulose 5-phosphate(2-) in the intracellular. 1-Deoxy-D-xylulose-5-phosphate pyruvate-lyase (carboxylating) (EC 2.2.1.7), encoded by CDBI1_05445.

Subsystem: Thiamine metabolism